Cardiolipin Biosynthesis CL(13:0/i-14:0/18:2(9Z,11Z)/24:0) (SMP0624768)

Organism: Rattus norvegicus
Category: Metabolite Pathway / Metabolic
Propagated by homology from SMP0197476

Description
Cardiolipin (CL) is an important component of the inner mitochondrial membrane where it constitutes about 20% of the total lipid composition. It is essential for the optimal function of numerous enzymes that are involved in mitochondrial energy metabolism (Wikipedia). Cardiolipin biosynthesis occurs mainly in the mitochondria, but there also exists an alternative synthesis route for CDP-diacylglycerol that takes place in the endoplasmic reticulum. This second route may supplement this pathway. All membrane-localized enzymes are coloured dark green in the image. First, dihydroxyacetone phosphate (or glycerone phosphate) from glycolysis is used by the cytosolic enzyme glycerol-3-phosphate dehydrogenase [NAD(+)] to synthesize sn-glycerol 3-phosphate. Second, the mitochondrial outer membrane enzyme glycerol-3-phosphate acyltransferase esterifies an acyl-group to the sn-1 position of sn-glycerol 3-phosphate to form 1-acyl-sn-glycerol 3-phosphate (lysophosphatidic acid or LPA). Third, the enzyme 1-acyl-sn-glycerol-3-phosphate acyltransferase converts LPA into phosphatidic acid (PA or 1,2-diacyl-sn-glycerol 3-phosphate) by esterifying an acyl-group to the sn-2 position of the glycerol backbone. PA is then transferred to the inner mitochondrial membrane to continue cardiolipin synthesis. Fourth, magnesium-dependent phosphatidate cytidylyltransferase catalyzes the conversion of PA into CDP-diacylglycerol. Fifth, CDP-diacylglycerol--glycerol-3-phosphate 3-phosphatidyltransferase synthesizes phosphatidylglycerophosphate (PGP). Sixth, phosphatidylglycerophosphatase and protein-tyrosine phosphatase dephosphorylates PGP to form phosphatidylglycerol (PG). Last, cardiolipin synthase catalyzes the synthesis of cardiolipin by transferring a phosphatidyl group from a second CDP-diacylglycerol to PG. It requires a divalent metal cation cofactor.

References
PMID 15057822, PMID 22673903, PMID 15489334, PMID 15632090